Fatty acid oxidation in Lactobacillus johnsonii ATCC 33200
Subsystem of AGORA2 Lactobacillus johnsonii ATCC 33200, a genome-scale metabolic model of Lactobacillus johnsonii ATCC 33200, version 2.01. It holds 10 reactions and 6 genes.
Reactions are grouped by the subsystem they have in other AGORA2 strains.

- Acetyl-CoA + Butanoyl-CoA <=> 3-Oxohexanoyl-CoA + CoA in the cytoplasm. acetyl-CoA C-acyltransferase (butanoyl-CoA) (r) (EC 2.3.1.16), encoded by FC22_RS04105 or WP_004893780.1 or FC22_RS04105.
- Acetyl-CoA + Hexanoyl-CoA (n-C6:0CoA) <=> 3-Oxooctanoyl-CoA + CoA in the cytoplasm. acetyl-CoA C-acyltransferase (hexanoyl-CoA) (r) (EC 2.3.1.16), encoded by FC22_RS04105 or WP_004893780.1.
- Acetyl-CoA + Octanoyl-CoA (n-C8:0CoA) <=> 3-Oxodecanoyl-CoA + CoA in the cytoplasm. acetyl-CoA C-acyltransferase (octanoyl-CoA) (r) (EC 2.3.1.16), encoded by FC22_RS04105 or WP_004893780.1.
- Acetyl-CoA + Decanoyl-CoA (n-C10:0CoA) <=> 3-Oxododecanoyl-CoA + CoA in the cytoplasm. acetyl-CoA C-acyltransferase (decanoyl-CoA) (r) (EC 2.3.1.16), encoded by FC22_RS04105 or WP_004893780.1.
- Acetyl-CoA + Dodecanoyl-CoA (n-C12:0CoA) <=> 3-Oxotetradecanoyl-CoA + CoA in the cytoplasm. acetyl-CoA C-acyltransferase (dodecanoyl-CoA) (r) (EC 2.3.1.16), encoded by FC22_RS04105 or WP_004893780.1.
- Acetyl-CoA + Tetradecanoyl-CoA (n-C14:0CoA) <=> 3-oxopalmitoyl-CoA(4-) + CoA in the cytoplasm. acetyl-CoA C-acyltransferase (tetradecanoyl-CoA) (r) (EC 2.3.1.16), encoded by FC22_RS04105 or WP_004893780.1.
- H2O + O-Acylcarnitine <=> R total + L-Carnitine + H+ in the cytoplasm. O-Acylcarnitine acylhydrolase, encoded by FC22_RS04230.
- Acetyl-CoA + ATP + Bicarbonate => ADP + H+ + Malonyl-CoA + phosphate in the cytoplasm. Acetyl Coenzyme A Carboxylase (EC 6.4.1.2), encoded by WP_004893378.1.
- acyl carrier protein + Acetyl-CoA <=> Acetyl-ACP + CoA in the cytoplasm. Acetyl Coenzyme A Acp Transacylase (EC 2.3.1.38), no gene assigned.
- O2 + Palmitoyl-CoA (n-C16:0CoA) + All-trans-Retinol => Retinyl Palmitate + CoA + H2O in the cytoplasm. Palmitoyl-CoA:retinol O-acyltransferase, encoded by WP_004893980.1 or FC22_RS04510.